Arginine and proline metabolism in Lactobacillus acetotolerans
Subsystem of Lactobacillus acetotolerans strain BM-LA14527 (Tjmoutinho/Lactobacillus), a genome-scale metabolic model of Lactobacillus acetotolerans. It holds 5 reactions and 5 genes.
The model file names no subsystems; reactions are grouped by the subsystem or pathway that their identifiers have in BiGG, VMH, KEGG or MetaCyc, so a group may be only a fragment of its pathway.

1. L-glutamate 5-semialdehyde dehydratase (spontaneous) (rxn02374_c)
   L-Glutamate5-semialdehyde → H2O + H+ + 1-Pyrroline-5-carboxylate  (cytosol)

2. L-Proline:NADP+ 5-oxidoreductase (rxn00931_c), EC 1.5.1.2
   NADP + L-Proline ⇌ NADPH + 2 H+ + 1-Pyrroline-5-carboxylate  (cytosol)
   Genes: 1600_._6_._peg_._890

3. L-Proline:NAD+ 5-oxidoreductase (rxn00929_c), EC 1.5.1.2
   NAD + L-Proline ⇌ NADH + 2 H+ + 1-Pyrroline-5-carboxylate  (cytosol)
   Genes: 1600_._6_._peg_._890

4. 4-Guanidinobutanoate amidinohydrolase (rxn01462_c), EC 3.5.3.7
   H2O + 4-Guanidinobutanoate ⇌ Urea + GABA  (cytosol)
   Genes: 1600_._6_._peg_._1322 or 1600_._6_._peg_._1597

5. Agmatine iminohydrolase (rxn01029_c), EC 3.5.3.12
   H2O + Agmatine → NH3 + N-Carbamoylputrescine  (cytosol)
   Genes: 1600_._6_._peg_._753 or 1600_._6_._peg_._758